# Folate transport and metabolism - Corynebacterium glutamicum ATCC 21831
KEGG pathway cgj04981
Organism: Corynebacterium glutamicum ATCC 21831 (Prokaryotes > Bacteria > Actinomycetota > Corynebacterium)
The steps and any description are KEGG's general ones. This genome's genes are matched to them by orthology.
Class: Organismal Systems > Digestive system

## Genes
AR0_04775: dihydrofolate reductase [K00287; EC 1.5.1.3]
AR0_08075: methionine synthase [K00548; EC 2.1.1.13]
AR0_04780: thymidylate synthase [K00560; EC 2.1.1.45]
AR0_05490: glycine hydroxymethyltransferase [K00600; EC 2.1.2.1]
AR0_04960: 5-formyltetrahydrofolate cyclo-ligase [K01934; EC 6.3.3.2]
